reduced_model_S7 (LewisLabUCSD/iCHO3K): PROTEIN ASSEMBLY
Organism: an organism or community that the file does not name
6 reactions and 19 genes.

reaction | equation | compartment | EC | gene rule | PMID
HMR_5166: Apo-Ai Protein Assembly | 17 l-argininium(1+) + 16 l-aspartate(1-) + 801 atp c10h12n5o13p3 + 5 l-asparagine + 1068 h2o + 19 l-glutamine + 30 l-glutamate(1-) + 23 l-alanine + 10 l-proline + 4 l-methionine + 6 l-histidine + 16 l-serine + 11 glycine + 12 l-threonine + 41 l-leucine + 22 l-lysinium(1+) + 8 l-phenylalanine + 5 l-tryptophan + 7 l-tyrosine + 15 l-valine → 801 phosphate + 801 adp c10h12n5o10p2 + apoa1 | cytosol | - | Bmp1 or Apoa1 | -
r1097: Acp Protein Assembly | 3 l-alanine + 3 glycine + l-asparagine + 348 h2o + 13 l-aspartate(1-) + 9 l-glutamate(1-) + l-argininium(1+) + 5 l-proline + 348 atp c10h12n5o13p3 + 3 l-glutamine + 3 l-serine + l-threonine + l-cysteine + 5 l-methionine + 3 l-phenylalanine + 4 l-tyrosine + 8 l-isoleucine + 10 l-leucine + 7 l-lysinium(1+) + 6 l-valine + l-histidine → 261 adp c10h12n5o10p2 + 261 phosphate + 87 amp c10h12n5o7p + 87 diphosphate + mitoapo-acp | mitochondrion | - | Ndufab1 | -
r1105: T9 Protein Assembly | 27 l-argininium(1+) + 45 l-aspartate(1-) + 2792 atp c10h12n5o13p3 + 34 l-asparagine + 2792 h2o + 17 l-glutamine + 42 l-glutamate(1-) + 61 l-alanine + 32 l-proline + 10 l-methionine + 19 l-histidine + 41 l-serine + 52 glycine + 30 l-threonine + 40 l-cysteine + 15 l-isoleucine + 65 l-leucine + 58 l-lysinium(1+) + 28 l-phenylalanine + 8 l-tryptophan + 26 l-tyrosine + 48 l-valine → 698 amp c10h12n5o7p + 698 diphosphate + 2094 phosphate + 2094 adp c10h12n5o10p2 + apotransferin | cytosol | - | Tfrc | -
r1402: Glycogenin Protein Assembly | 12 l-argininium(1+) + 26 l-aspartate(1-) + 1400 atp c10h12n5o13p3 + 12 l-asparagine + 1400 h2o + 14 l-glutamine + 15 l-glutamate(1-) + 22 l-alanine + 15 l-proline + 8 l-methionine + 9 l-histidine + 31 l-serine + 18 glycine + 25 l-threonine + 6 l-cysteine + 12 l-isoleucine + 39 l-leucine + 18 l-lysinium(1+) + 20 l-phenylalanine + 7 l-tryptophan + 13 l-tyrosine + 28 l-valine → 350 amp c10h12n5o7p + 350 diphosphate + 1050 phosphate + 1050 adp c10h12n5o10p2 + primed glycogenin (glycogenin-8[1,4-glc]) | cytosol | - | Gyg1 | -
HMR_0031: Lipid droplet formation | 0.0024 1-alkyl 2-acylglycerol 3-phosphocholine + 0.005 chsterol c + 0.19 Diacylglycerol + 0.0014 lysophosphatidylethanolamine + 0.0016 1-phosphatidyl-1d-myo-inositol(1-) + 0.0092 phosphatidylcholine + 0.0034 phosphatidylethanolamine + 0.0002 phosphatidylserine + 0.0004 sphingomyelin betaine + 0.34 cholesterol ester + 0.44 triacylglycerol-ld-pool + 0.0006 lysophosphatidylcholine + 0.005 r total 2 position + 0.0008 1-alkenyl 2-acylglycerol 3-phosphoethanolamine plasmalogen → lipid-droplet | cytosol | - | Plin3 or Fitm1 or Plin2 or Plin4 or Plin1 or Bscl2 or Cidea or Fitm2 | -
HMR_0032: Lipid droplet degradation | lipid-droplet → 0.0024 1-alkyl 2-acylglycerol 3-phosphocholine + 0.005 chsterol c + 0.19 Diacylglycerol + 0.0014 lysophosphatidylethanolamine + 0.0016 1-phosphatidyl-1d-myo-inositol(1-) + 0.0092 phosphatidylcholine + 0.0034 phosphatidylethanolamine + 0.0002 phosphatidylserine + 0.0004 sphingomyelin betaine + 0.34 cholesterol ester + 0.44 triacylglycerol-ld-pool + 0.0006 lysophosphatidylcholine + 0.005 r total 2 position + 0.0008 1-alkenyl 2-acylglycerol 3-phosphoethanolamine plasmalogen | cytosol | - | Prkaca or Prkacb or Fabp4 or Ppp1ca or Ppp1cc or Ppp1cb | -

Genes: Bmp1, Apoa1, Plin3, Fitm1, Plin2, Plin4, Plin1, Bscl2, Cidea, Fitm2, Prkaca, Prkacb, Fabp4, Ppp1ca, Ppp1cc, Ppp1cb, Ndufab1, Tfrc, Gyg1